Nucleotide Metabolism in an organism or community that the file does not name
Subsystem of lane122s000601_bin.2.o (franciscozorrilla/soil_auxo), a genome-scale metabolic model of an organism or community that the file does not name. It holds 5 reactions and 3 genes.
The model file names no subsystems; reactions are grouped by the subsystem or pathway that their identifiers have in BiGG, VMH, KEGG or MetaCyc, so a group may be only a fragment of its pathway.

1. Adenylate kinase (Inorganic triphosphate) (ADK2), EC 2.7.4.3
   AMP + Inorganic triphosphate ⇌ ADP + Diphosphate  (cytosol)
   Genes: k141_596896_flag_1_multi_3_0000_len_1650_2
   MetaNetX MNXR95451

2. CTP synthase  NH3 (CTPS1), EC 6.3.4.2
   ATP + Ammonium + UTP → ADP + CTP + 2 H+ + Phosphate  (cytosol)
   Genes: k141_620240_flag_1_multi_4_0000_len_2790_1
   Rhea 16597, 16598; KEGG R00571; MetaNetX MNXR96944

3. ATP deoxyguanosine 5'-phosphotransferase (DGNSK_1)
   ATP + Deoxyguanosine → ADP + DGMP + H+  (cytosol)

4. 5-Methylcytosine aminohydrolase (MCSNAH), EC 3.5.4.1
   5-Methylcytosine + H2O + H+ → Ammonium + Thymine  (cytosol)
   Genes: k141_666226_flag_1_multi_4_0000_len_3359_3
   Rhea 30759, 30760; KEGG R01411; MetaNetX MNXR101425

5. Dihydoorotic acid dehydrogenase NAD (DHORD6)
   (S)-Dihydroorotate + NAD+ → H+ + NADH + Orotate  (cytosol)

Genes: k141_596896_flag_1_multi_3_0000_len_1650_2, k141_620240_flag_1_multi_4_0000_len_2790_1, k141_666226_flag_1_multi_4_0000_len_3359_3